One subsystem of AGORA2 Escherichia coli P0304777 7, a genome-scale metabolic model of Escherichia coli P0304777 7, version 2.01: 12 reactions and 7 genes.

1. Cytosine Deaminase, EC 3.5.4.1
   cytosine + H2O + H+ => Ammonium + uracil  (cytosol)
   Genes: ECP03047777_RS22120

2. Pyrimidine-Nucleoside Phosphorylase (Uracil), EC 2.4.2.2, 2.4.2.3
   phosphate + Uridine <=> alpha-D-Ribose 1-phosphate + uracil  (cytosol)
   Genes: ECP03047777_RS04590

3. DUTP Diphosphatase, EC 3.6.1.-, 3.6.1.23, 3.6.1.9
   dUTP + H2O => dUMP + H+ + Diphosphate  (cytosol)
   Genes: ECP03047777_RS05730

4. 5-Nucleotidase (dUMP), EC 3.1.3.5, 3.1.3.89
   dUMP + H2O => Deoxyuridine + phosphate  (cytosol)
   Genes: ECP03047777_RS21445 or ECP03047777_RS10005

5. 5-Methylcytosine aminohydrolase, EC 3.5.4.1
   5-Methylcytosine + H2O + H+ => Ammonium + Thymine  (cytosol)
   Genes: ECP03047777_RS22120

6. Thymidine Phosphorylase, EC 2.4.2.2, 2.4.2.4
   phosphate + Thymidine <=> 2-Deoxy-D-ribose 1-phosphate + Thymine  (cytosol)
   Genes: ECP03047777_RS01700

7. 5-Nucleotidase (UMP), EC 3.1.3.5
   H2O + UMP => phosphate + Uridine  (cytosol)
   Genes: ECP03047777_RS21445

8. 5-Nucleotidase (dCMP), EC 3.1.3.5, 3.1.3.89
   dCMP + H2O => Deoxycytidine + phosphate  (cytosol)
   Genes: ECP03047777_RS21445

9. Deoxycytidine Deaminase, EC 3.5.4.5
   Deoxycytidine + H2O + H+ => Deoxyuridine + Ammonium  (cytosol)
   Genes: ECP03047777_RS13000

10. 5-Nucleotidase (CMP), EC 3.1.3.5, 3.1.3.91
   CMP + H2O => Cytidine + phosphate  (cytosol)
   Genes: ECP03047777_RS21445

11. Cytidine Deaminase, EC 3.5.4.5
   Cytidine + H2O + H+ => Ammonium + Uridine  (cytosol)
   Genes: ECP03047777_RS13000

12. 5-Nucleotidase (dTMP), EC 3.1.3.35, 3.1.3.5, 3.1.3.89
   dTMP + H2O => phosphate + Thymidine  (cytosol)
   Genes: ECP03047777_RS21445

Subsystem: Pyrimidine catabolism